One subsystem of capricolum_protein (tomstoten/bionetwork_project), a genome-scale metabolic model of an organism or community that the file does not name: 4 reactions and 9 genes.
The model file names no subsystems; reactions are grouped by the subsystem or pathway that their identifiers have in BiGG, VMH, KEGG or MetaCyc, so a group may be only a fragment of its pathway.
Gene identifiers with a prefix, such as mcp:MCAP_0751, appear to be sequence matches in KEGG and can belong to other species.

1. 5-amino-6-(5-phosphoribitylamino)uracil phosphatase, EC 3.1.3.-, 3.1.3.104
   5-Amino-6--5-phosphoribitylaminouracil + H2O -> 4--1-D-Ribitylamino-5-aminouracil + Phosphate  (cytosol)
   Genes: mcp:MCAP_0751 or clt:CM240_0372 or sfz:SFLOR_v1c07660 or ment:CS528_00910 or sgq:SGLAD_v1c05320 or msyr:CXP39_03260

2. ATP:riboflavin 5'-phosphotransferase, EC 2.7.1.26
   Riboflavin + ATP <-> FMN + ADP  (cytosol)
   Genes: mcp:MCAP_0327 or mcp:MCAP_0061 or sbr:SY1_23010

3. ATP:FMN adenylyltransferase, EC 2.7.7.2
   ATP + FMN -> PPi + FAD  (cytosol)
   Genes: mcp:MCAP_0327 or mcp:MCAP_0061 or sbr:SY1_23010

4. FAD nucleotidohydrolase, EC 3.6.1.18, 3.6.1.9
   FAD + H2O -> FMN + AMP + 2 H+  (cytosol)

Genes: mcp:MCAP_0751, clt:CM240_0372, sfz:SFLOR_v1c07660, ment:CS528_00910, sgq:SGLAD_v1c05320, msyr:CXP39_03260, mcp:MCAP_0327, mcp:MCAP_0061, sbr:SY1_23010

Subsystem: Riboflavin metabolism